C5-Branched dibasic acid metabolism in Fenollaria massiliensis
Subsystem of 938288.17 (emmamglass/ProbioticsAndWomensHealth), a genome-scale metabolic model of Fenollaria massiliensis. It holds 4 reactions and 3 genes.
The model file names no subsystems; reactions are grouped by the subsystem or pathway that their identifiers have in BiGG, VMH, KEGG or MetaCyc, so a group may be only a fragment of its pathway.
Identifiers like pbq:C3V37_01040 are KEGG genes, often of other species, which seem to stand in for this genome's matching genes.

1. L-threo-3-Methylaspartate carboxy-aminomethylmutase, EC 5.4.99.1
   L-threo-3-Methylaspartate ⇌ L-Glutamate  (cytosol)
   Genes: pbq:C3V37_01040 or pbq:C3V37_01030

2. L-threo-3-Methylaspartate ammonia-lyase, EC 4.3.1.2
   L-threo-3-Methylaspartate → Mesaconate + NH3  (cytosol)
   Genes: pbq:C3V37_01025

3. (S)-2-Methylmalate hydro-lyase, EC 4.2.1.34
   S-Citramalate ⇌ Mesaconate + H2O  (cytosol)

4. (2S)-2-Hydroxy-2-Methylbutanedioate Pyruvate-Lyase (Acetate-Forming), EC 4.1.3.22
   S-Citramalate ⇌ Pyruvate + Acetate  (cytosol)

Genes: pbq:C3V37_01040, pbq:C3V37_01030, pbq:C3V37_01025